AGORA2 Blautia nov ERR1022275: Cell wall biosynthesis
Organism: Blautia nov ERR1022275
30 reactions and 22 genes.

1. CDP-glycerol polyglycerophosphate glycerophosphotransferase
   N-Acetyl-beta-D-mannosaminyl-1,4-N-acetyl-D- glucosaminyldiphosphoundecaprenol + 45 CDPglycerol <=> 45 CMP + 45 H+ + Prenol-45n teichoic acid  (cytosol)

2. D-alanine-polyphosphoribitol ligase
   45 D-alanine + 45 ATP + Prenol-45n teichoic acid => 45 AMP + 45 H2O + 45 Diphosphate + Prenol-45n teichoic acid-alanine substituted  (cytosol)

3. Teichoic acid D-alanine substituted export
   Peptidoglycan polymer (n-1 subunits) + Prenol-45n teichoic acid-alanine substituted <=> glycerol teichoic acid (n=45), linked, D-ala substituted + Undecaprenyl phosphate  (cytosol)
   Genes: ERR1022275.contigs.RAST.CDS.3741 and (ERR1022275.contigs.RAST.CDS.2608 or ERR1022275.contigs.RAST.CDS.3740 or ERR1022275.contigs.RAST.CDS.830)

4. UDP-N-acetylglucosamine:undecaprenylphosphate N-acetylglucosamine -1-phosphate transferase, EC 2.7.8.33
   UDP-N-acetyl-alpha-D-glucosamine(2-) + Undecaprenyl phosphate => UMP + Undecaprenyl diphospho N-acetyl-glucosamine  (cytosol)

5. Minor teichoic acid synthesis (n=30)
   H2O + 30 UDP-N-acetyl-D-galactosamine(2-) + 30 UDPglucose <=> minor teichoic acid (acetylgalactosamine glucose phosphate, n=30) + 30 UDP + 30 UMP  (cytosol)

6. teichuronic acid n=45 unlinked GalNAc-GlcA repeated
   45 UDP-N-acetyl-D-galactosamine(2-) + 45 UDP-D-glucuronate <=> 45 H+ + teichuronic acid (GlcA + GalNac, 45 repeating unit) + 45 UDP + 45 UMP  (cytosol)
   Genes: unknown genes and ERR1022275.contigs.RAST.CDS.1996 and unknown genes

7. phospho-N-acetylmuramoyl-pentapeptide-transferase (gamma-glutamate), EC 2.7.8.13
   UDP-N-acetylmuramoyl-L-alanyl-gamma-D-glutamyl-L-lysyl-D-alanyl-D-alanine + Undecaprenyl phosphate => Undecaprenyl-diphospho-N-acetylmuramoyl-L-alanyl-gamma-D-glutamyl-L-lysyl-D-alanyl-D-alanine + UMP  (cytosol)
   Genes: ERR1022275.contigs.RAST.CDS.1269

8. UDP-N-acetylglucosamine-N-acetylmuramyl-(pentapeptide)pyrophosphoryl-undecaprenol N-acetylglucosamine transferase, EC 2.4.1.227
   Undecaprenyl-diphospho-N-acetylmuramoyl-L-alanyl-gamma-D-glutamyl-L-lysyl-D-alanyl-D-alanine + UDP-N-acetyl-alpha-D-glucosamine(2-) => H+ + Undecaprenyl-diphospho-N-acetylmuramoyl-(N-acetylglucosamine)-L-alanyl-gamma-D-glutamyl-L-lysyl-D-alanyl-D-alanine + UDP  (cytosol)
   Genes: ERR1022275.contigs.RAST.CDS.2528

9. glutamine synthetase (uaaGgla), EC 6.3.1.2
   ATP + Ammonium + Undecaprenyl-diphospho-N-acetylmuramoyl-(N-acetylglucosamine)-L-alanyl-gamma-D-glutamyl-L-lysyl-D-alanyl-D-alanine => ADP + H+ + phosphate + Undecaprenyl-diphospho-N-acetylmuramoyl-(N-acetylglucosamine)-L-alanyl-D-isoglutaminyl-L-lysyl-D-alanyl-D-alanine  (cytosol)
   Genes: ERR1022275.contigs.RAST.CDS.733

10. phospho-N-acetylmuramoyl-pentapeptide-transferase (meso-2,6-diaminopimelate), EC 2.7.8.13
   Undecaprenyl phosphate + UDP-N-acetylmuramoyl-L-alanyl-D-glutamyl-meso-2,6-diaminopimeloyl-D-alanyl-D-alanine => Undecaprenyl-diphospho-N-acetylmuramoyl-L-alanyl-D-glutamyl-meso-2,6-diaminopimeloyl-D-alanyl-D-alanine + UMP  (cytosol)
   Genes: ERR1022275.contigs.RAST.CDS.1269

11. UDP-N-acetylglucosamine-N-acetylmuramyl-(pentapeptide)pyrophosphoryl-undecaprenol N-acetylglucosamine transferase, EC 2.4.1.227
   UDP-N-acetyl-alpha-D-glucosamine(2-) + Undecaprenyl-diphospho-N-acetylmuramoyl-L-alanyl-D-glutamyl-meso-2,6-diaminopimeloyl-D-alanyl-D-alanine => H+ + Undecaprenyl-diphospho-N-acetylmuramoyl-(N-acetylglucosamine)-L-ala-D-glu-meso-2,6-diaminopimeloyl-D-ala-D-ala + UDP  (cytosol)
   Genes: ERR1022275.contigs.RAST.CDS.2528

12. glutamine synthetase (uaagmda), EC 6.3.1.2
   ATP + Ammonium + Undecaprenyl-diphospho-N-acetylmuramoyl-(N-acetylglucosamine)-L-ala-D-glu-meso-2,6-diaminopimeloyl-D-ala-D-ala => ADP + H+ + phosphate + Undecaprenyl-diphospho-N-acetylmuramoyl-(N-acetylglucosamine)-L-alanyl-D-glutaminyl-meso-2,6-diaminopimeloyl-D-alanyl-D-alanine  (cytosol)
   Genes: ERR1022275.contigs.RAST.CDS.733

13. Peptidoglycan subunit synthesis
   Peptidoglycan polymer (n-1 subunits) + H+ + Undecaprenyl-diphospho-N-acetylmuramoyl-(N-acetylglucosamine)-L-ala-D-glu-meso-2,6-diaminopimeloyl-D-ala-D-ala => Peptidoglycan polymer (n subunits) + CO2 + Undecaprenyl diphosphate  (cytosol)
   Genes: ERR1022275.contigs.RAST.CDS.3142

14. undecaprenyl-diphosphatase, EC 3.6.1.27
   H2O + Undecaprenyl diphosphate => H+ + phosphate + Undecaprenyl phosphate  (cytosol)
   Genes: ERR1022275.contigs.RAST.CDS.2466 or ERR1022275.contigs.RAST.CDS.3721

15. Teichoic acid glucose substituted export
   Peptidoglycan polymer (n-1 subunits) + Prenol-45n teichoic acid-glucose substituted <=> glycerol teichoic acid (n=45), linked, glucose substituted + Undecaprenyl phosphate  (cytosol)
   Genes: ERR1022275.contigs.RAST.CDS.3741 and (ERR1022275.contigs.RAST.CDS.830 or ERR1022275.contigs.RAST.CDS.3740 or ERR1022275.contigs.RAST.CDS.2608)

16. Teichoic acid unsubstituted export
   Peptidoglycan polymer (n-1 subunits) + Prenol-45n teichoic acid <=> glycerol teichoic acid (n=45), linked, unsubstituted + Undecaprenyl phosphate  (cytosol)
   Genes: (ERR1022275.contigs.RAST.CDS.3740 or ERR1022275.contigs.RAST.CDS.2608 or ERR1022275.contigs.RAST.CDS.830) and ERR1022275.contigs.RAST.CDS.3741

17. Polyglycerol-phosphate alpha-glucosyltransferase
   Prenol-45n teichoic acid + 45 UDPglucose <=> 45 H+ + Prenol-45n teichoic acid-glucose substituted + 45 UDP  (cytosol)

18. glucosamine-1-phosphate N-acetyltransferase, EC 2.3.1.157
   Acetyl-CoA + D-Glucosamine 1-phosphate => N-Acetyl-D-glucosamine 1-phosphate + CoA + H+  (cytosol)
   Genes: ERR1022275.contigs.RAST.CDS.898 and unknown gene

19. glutamine synthetase (uaaAgld), EC 6.3.1.2
   ATP + Ammonium + Undecaprenyl-diphospho-N-acetylmuramoyl-(N-acetylglucosamine)-L-alanyl-D-glutamyl-L-lysyl-D-alanyl-D-alanine => ADP + H+ + phosphate + Undecaprenyl-diphospho-N-acetylmuramoyl-(N-acetylglucosamine)-L-alanyl-D-glutaminyl-L-lysyl-D-alanyl-D-alanine  (cytosol)
   Genes: ERR1022275.contigs.RAST.CDS.733

20. Hexadecanoyl(palmitoyl)-glycerol-3-phosphate O-acyltransferase
   Glycerol 3-phosphate + fa6coa,Iso-C16:0 CoA Isohexadecanoyl-CoA <=> 1-hexadecanoyl-sn-glycerol 3-phosphate + CoA  (cytosol)
   Genes: ERR1022275.contigs.RAST.CDS.2185 and ERR1022275.contigs.RAST.CDS.2250

21. phosphoglucosamine mutase, EC 5.4.2.10
   D-Glucosamine 1-phosphate <=> D-Glucosamine 6-phosphate  (cytosol)
   Genes: ERR1022275.contigs.RAST.CDS.227 or ERR1022275.contigs.RAST.CDS.2114

22. Stearoyl-glycerol-3-phosphate O-acyltransferase
   Glycerol 3-phosphate + Stearoyl-CoA (n-C18:0CoA) => 1-octadecanoyl-sn-glycerol 3-phosphate + CoA  (cytosol)
   Genes: ERR1022275.contigs.RAST.CDS.2185 and ERR1022275.contigs.RAST.CDS.2250

23. Tetradecanoyl-CoA(myristoyl)-glycerol-3-phosphate O-acyltransferase
   Glycerol 3-phosphate + Tetradecanoyl-CoA (n-C14:0CoA) <=> 1-tetradecanoyl-sn-glycerol 3-phosphate + CoA  (cytosol)
   Genes: ERR1022275.contigs.RAST.CDS.2185 and ERR1022275.contigs.RAST.CDS.2250

24. DTDP-4-Dehydrorhamnose 3, 5-Epimerase, EC 5.1.3.13
   dTDP-4-dehydro-6-deoxy-alpha-D-glucose(2-) => dTDP-4-dehydro-6-deoxy-L-mannose(2-)  (cytosol)
   Genes: ERR1022275.contigs.RAST.CDS.3742

25. UDP-N-acetylenolpyruvoylglucosamine reductase, EC 1.1.1.158
   H+ + NADPH + UDP-N-acetyl-3-O-(1-carboxyvinyl)-D-glucosamine => NADP+ + UDP-N-acetylmuramate  (cytosol)
   Genes: ERR1022275.contigs.RAST.CDS.1406

26. UDP-N-acetylmuramoyl-L-alanine synthetase, EC 6.3.2.8
   L-alanine + ATP + UDP-N-acetylmuramate => ADP + H+ + phosphate + UDP-N-acetylmuramoyl-L-alanine  (cytosol)
   Genes: ERR1022275.contigs.RAST.CDS.2508

27. UDP-N-acetylmuramoyl-L-alanyl-D-glutamate synthetase, EC 6.3.2.9
   ATP + D-Glutamate + UDP-N-acetylmuramoyl-L-alanine => ADP + H+ + phosphate + UDP-N-acetylmuramoyl-L-alanyl-D-glutamate  (cytosol)
   Genes: ERR1022275.contigs.RAST.CDS.1268

28. UDP-N-acetylmuramoyl-L-alanyl-D-glutamyl-meso-2,6-diaminopimelate synthetase, EC 6.3.2.13
   meso-2,6-Diaminoheptanedioate + ATP + UDP-N-acetylmuramoyl-L-alanyl-D-glutamate => ADP + H+ + phosphate + UDP-N-acetylmuramoyl-L-alanyl-D-gamma-glutamyl-meso-2,6-diaminopimelate  (cytosol)
   Genes: ERR1022275.contigs.RAST.CDS.1290

29. UDP-N-acetylmuramoyl-L-alanyl-D-glutamyl-meso-2,6-diaminopimeloyl-D-alanyl-D-alanine synthetase, EC 6.3.2.15
   D-Alanyl-D-alanine + ATP + UDP-N-acetylmuramoyl-L-alanyl-D-gamma-glutamyl-meso-2,6-diaminopimelate => ADP + H+ + phosphate + UDP-N-acetylmuramoyl-L-alanyl-D-glutamyl-meso-2,6-diaminopimeloyl-D-alanyl-D-alanine  (cytosol)

30. Undecaprenyl diphosphate synthase, EC 2.5.1.31
   Farnesyl diphosphate + 8 Isopentenyl diphosphate => 8 Diphosphate + Undecaprenyl diphosphate  (cytosol)
   Genes: ERR1022275.contigs.RAST.CDS.703